One subsystem of P. pastoris model iMT1026 v3 (Ampholyt/ppa-yli-comparison), a genome-scale metabolic model of Komagataella phaffii GS115: 10 reactions and 11 genes.

- ATP + Dihydroxyacetone -> H+ + ADP + Dihydroxyacetone phosphate in the cytosol. Dihydroxyacetone kinase (EC 2.7.1.29), encoded by PAS_chr3_0841.
- ATP + Dihydroxyacetone -> H+ + ADP + Dihydroxyacetone phosphate in the peroxisome. Dihydroxyacetone kinase (EC 2.7.1.29), encoded by PAS_chr3_0841.
- D-Fructose 1,6-bisphosphate <-> Glyceraldehyde 3-phosphate + Dihydroxyacetone phosphate in the peroxisome. fructose-bisphosphate aldolase (EC 4.1.2.13), encoded by PAS_chr1-1_0072 or PAS_chr1-1_0319.
- Sedoheptulose 1,7-bisphosphate <-> Dihydroxyacetone phosphate + D-Erythrose 4-phosphate in the peroxisome. Sedoheptulose 1,7-bisphosphate D-glyceraldehyde-3-phosphate-lyase (EC 4.1.2.13), encoded by PAS_chr1-1_0072 or PAS_chr1-1_0319 or PAS_chr2-2_0338.
- D-Xylulose 5-phosphate + D-Erythrose 4-phosphate <-> Glyceraldehyde 3-phosphate + D-Fructose 6-phosphate in the peroxisome. transketolase (EC 2.2.1.1), encoded by PAS_chr3_0834 or PAS_chr3_0832.
- D-Xylulose 5-phosphate + alpha-D-Ribose 5-phosphate <-> Glyceraldehyde 3-phosphate + Sedoheptulose 7-phosphate in the peroxisome. transketolase (EC 2.2.1.1), encoded by PAS_chr1-4_0150 or PAS_chr3_0834 or PAS_chr3_0832.
- H2O + D-Fructose 1,6-bisphosphate -> Phosphate + D-Fructose 6-phosphate in the peroxisome. fructose-bisphosphatase (EC 3.1.3.11), encoded by PAS_chr3_0868.
- H2O + Sedoheptulose 1,7-bisphosphate -> Phosphate + Sedoheptulose 7-phosphate in the peroxisome. Sedoheptulose bisphosphatase (EC 3.1.3.37), encoded by PAS_chr2-2_0177.
- alpha-D-Ribose 5-phosphate <-> D-Ribulose 5-phosphate in the peroxisome. ribose-5-phosphate isomerase (EC 5.3.1.6), encoded by PAS_chr4_0212 or PAS_chr4_0213.
- D-Ribulose 5-phosphate <-> D-Xylulose 5-phosphate in the peroxisome. ribulose 5-phosphate 3-epimerase (EC 5.1.3.1), no gene assigned.

Genes: PAS_chr3_0841, PAS_chr1-1_0072, PAS_chr1-1_0319, PAS_chr3_0868, PAS_chr3_0834, PAS_chr3_0832, PAS_chr2-2_0338, PAS_chr2-2_0177, PAS_chr1-4_0150, PAS_chr4_0212, PAS_chr4_0213

Subsystem: Methanol Metabolism